One subsystem of Generated from BioCyc Pathway/Genome Database (SystemsBioinformatics/pub-data), a genome-scale metabolic model of Pseudomonas putida KT2440: 4 reactions and 4 genes.

- beta-D-glucose 6-phosphate + NADP+ → 6-phospho D-glucono-1,5-lactone + NADPH + H+ in the CCO-CYTOSOL. GLU6PDEHYDROG-RXN-GLC-6-P/NADP//D-6-P-GLUCONO-DELTA-LACTONE/NADPH/PROTON.55. (EC 1.1.1.49), encoded by (PP_1022) or (PP_4042) or (PP_5351). BIOCYC: GLU6PDEHYDROG-RXN
- 6-phospho D-glucono-1,5-lactone + H2O → D-gluconate 6-phosphate + H+ in the CCO-CYTOSOL. 6PGLUCONOLACT-RXN (EC 3.1.1.31), encoded by PP_1023. BIOCYC: 6PGLUCONOLACT-RXN
- alpha-D-glucose 6-phosphate + NADP+ → 6-phospho D-glucono-1,5-lactone + NADPH + H+ in the CCO-CYTOSOL. GLU6PDEHYDROG-RXN-ALPHA-GLC-6-P/NADP//D-6-P-GLUCONO-DELTA-LACTONE/NADPH/PROTON.61. (EC 1.1.1.49), encoded by (PP_1022) or (PP_4042) or (PP_5351). BIOCYC: GLU6PDEHYDROG-RXN
- D-glucopyranose 6-phosphate + NADP+ → 6-phospho D-glucono-1,5-lactone + NADPH + H+ in the CCO-CYTOSOL. D-Glucose-6-phosphate:NADP+ 1-oxoreductase (EC 1.1.1.49), encoded by (PP_1022) or (PP_4042) or (PP_5351). BIOCYC: GLU6PDEHYDROG-RXN

Subsystem: GLYCOLYSIS-E-D, OXIDATIVEPENT-PWY, PENTOSE-P-PWY